One subsystem of AGORA2 Streptococcus agalactiae GB00909, a genome-scale metabolic model of Streptococcus agalactiae GB00909, version 2.01: 11 reactions and 11 genes.

reaction | equation | compartment | EC | gene rule | PMID
acetyl-CoA C-acyltransferase (butanoyl-CoA) (r) | Acetyl-CoA + Butanoyl-CoA ⇌ 3-Oxohexanoyl-CoA + Coenzyme A | cytosol | 2.3.1.16 | SAG0355_RS117025 or (SAG0355_RS117025 or WP_000796097.1) | -
acetyl-CoA C-acyltransferase (hexanoyl-CoA) (r) | Acetyl-CoA + Hexanoyl-CoA (n-C6:0CoA) ⇌ 3-Oxooctanoyl-CoA + Coenzyme A | cytosol | 2.3.1.16 | SAG0355_RS117025 | -
acetyl-CoA C-acyltransferase (octanoyl-CoA) (r) | Acetyl-CoA + Octanoyl-CoA (n-C8:0CoA) ⇌ 3-Oxodecanoyl-CoA + Coenzyme A | cytosol | 2.3.1.16 | SAG0355_RS117025 | -
acetyl-CoA C-acyltransferase (decanoyl-CoA) (r) | Acetyl-CoA + Decanoyl-CoA (n-C10:0CoA) ⇌ 3-Oxododecanoyl-CoA + Coenzyme A | cytosol | 2.3.1.16 | SAG0355_RS117025 | -
acetyl-CoA C-acyltransferase (dodecanoyl-CoA) (r) | Acetyl-CoA + Dodecanoyl-CoA (n-C12:0CoA) ⇌ 3-Oxotetradecanoyl-CoA + Coenzyme A | cytosol | 2.3.1.16 | SAG0355_RS117025 | -
acetyl-CoA C-acyltransferase (tetradecanoyl-CoA) (r) | Acetyl-CoA + Tetradecanoyl-CoA (n-C14:0CoA) ⇌ 3-oxopalmitoyl-CoA(4-) + Coenzyme A | cytosol | 2.3.1.16 | SAG0355_RS117025 | -
Acetyl Coenzyme A Acp Transacylase | acyl carrier protein + Acetyl-CoA ⇌ Acetyl-ACP + Coenzyme A | cytosol | 2.3.1.38 | SAG0355_RS112145 and (SAG0355_RS112120 or SAG0355_RS113570) | -
(3S)-3-Hydroxyacyl-CoA:NAD+ oxidoreductase | (S)-3-Hydroxyacyl-CoA + Nicotinamide adenine dinucleotide ⇌ 3-Oxoacyl-CoA + proton + Nicotinamide adenine dinucleotide - reduced | cytosol | - | SAG0355_RS112990 | -
(S)-3-Hydroxybutanoyl-CoA:NADP+ oxidoreductase | 3-Hydroxybutanoyl-CoA + Nicotinamide adenine dinucleotide phosphate ⇌ Acetoacetyl-CoA + 2 proton + Nicotinamide adenine dinucleotide phosphate - reduced | cytosol | - | WP_000153116.1 or SAG0355_RS112990 | -
Malonyl Coenzyme A-Acp Transacylase | acyl carrier protein + Malonyl-CoA ⇌ Coenzyme A + Malonyl-[acyl-carrier protein] | cytosol | 2.3.1.85 | fabD [WP_001044779.1] or SAG0355_RS112130 | -
Palmitoyl-CoA:retinol O-acyltransferase | O2 + Palmitoyl-CoA (n-C16:0CoA) + All-trans-Retinol → Retinyl Palmitate + Coenzyme A + Water | cytosol | - | SAG0355_RS111455 or WP_032455489.1 | -

Subsystem: Fatty acid oxidation